Carbon fixation in photosynthetic organisms in Aggregatibacter actinomycetemcomitans serotype C (strain D11S-1)
Subsystem of Path2Models BMID000000141906, a genome-scale metabolic model of Aggregatibacter actinomycetemcomitans serotype C (strain D11S-1). It holds 19 reactions and 36 genes.
The model assigns no subsystems; reactions are grouped by the KEGG pathway of their KEGG reaction, so a group may be only a fragment of its pathway. Arrows are two-way because the pipeline did not curate directions.

1. D-fructose-1,6-bisphosphate D-glyceraldehyde-3-phosphate-lyase (glycerone-phosphate-forming) (MNXR2184_i), EC 4.1.2.13
   D-fructofuranose 1,6-bisphosphate(4-) <-> D-glyceraldehyde 3-phosphate + glycerone phosphate  (intracellular)
   Genes: D11S_0357 or MetaCyc_GJBF_31_MONOMER or MetaCyc_GJBF_356_MONOMER or MetaCyc_GJBF_1391_MONOMER

2. D-glyceraldehyde-3-phosphate:NAD+ oxidoreductase (phosphorylating) (MNXR2549_i), EC 1.2.1.12, 1.2.1.13, 1.2.1.59
   H(+) + NADH(2-) + 3-phosphonato-D-glyceroyl phosphate(4-) <-> D-glyceraldehyde 3-phosphate + NAD(+) + phosphate  (intracellular)
   Genes: D11S_1462 or MetaCyc_GJBF_1460_MONOMER

3. D-glyceraldehyde-3-phosphate aldose-ketose-isomerase (MNXR5115_i), EC 5.3.1.1
   glycerone phosphate <-> D-glyceraldehyde 3-phosphate  (intracellular)
   Genes: D11S_2097 or MetaCyc_GJBF_2094_MONOMER

4. Sedoheptulose-7-phosphate:D-glyceraldehyde-3-phosphate glycolaldehyde transferase (MNXR56324_i), EC 2.2.1.1
   sedoheptulose 7-phosphate(2-) + D-glyceraldehyde 3-phosphate <-> D-xylulose 5-phosphate(2-) + D-ribose 5-phosphate  (intracellular)
   Genes: D11S_0268 or D11S_1653 or D11S_1654 or MetaCyc_GJBF_267_MONOMER

5. D-ribose-5-phosphate aldose-ketose-isomerase (MNXR55894_i), EC 5.3.1.20, 5.3.1.6
   D-ribulose 5-phosphate(2-) <-> D-ribose 5-phosphate  (intracellular)
   Genes: D11S_1509 or MetaCyc_GJBF_1507_MONOMER

6. D-Ribulose-5-phosphate 3-epimerase (MNXR4653_i), EC 5.1.3.1
   D-xylulose 5-phosphate(2-) <-> D-ribulose 5-phosphate(2-)  (intracellular)
   Genes: D11S_0368 or MetaCyc_GJBF_367_MONOMER

7. D-Fructose 6-phosphate:D-glyceraldehyde-3-phosphate glycolaldehyde transferase (MNXR35646_i), EC 2.2.1.1
   D-xylulose 5-phosphate(2-) + D-erythrose 4-phosphate(2-) <-> D-glyceraldehyde 3-phosphate + beta-D-fructofuranose 6-phosphate(2-)  (intracellular)
   Genes: D11S_0268 or D11S_1653 or D11S_1654 or MetaCyc_GJBF_267_MONOMER

8. D-glyceraldehyde-3-phosphate:NADP+ oxidoreductase (phosphorylating) (MNXR2550_i), EC 1.2.1.13, 1.2.1.59
   H(+) + 3-phosphonato-D-glyceroyl phosphate(4-) + NADPH <-> NADP(+) + D-glyceraldehyde 3-phosphate + phosphate  (intracellular)
   Genes: D11S_1462 or MetaCyc_GJBF_1460_MONOMER

9. (S)-Malate:NADP+ oxidoreductase(oxaloacetate-decarboxylating) (MNXR3471_i), EC 1.1.1.38, 1.1.1.39, 1.1.1.40, 4.1.1.3
   CO(2) + pyruvate + NADPH <-> NADP(+) + (S)-malate  (intracellular)
   Genes: D11S_2005 or MetaCyc_GJBF_1113_MONOMER or MetaCyc_GJBF_1977_MONOMER or MetaCyc_GJBF_2002_MONOMER

10. (S)-malate:NAD+ oxidoreductase (MNXR3464_i), EC 1.1.1.299, 1.1.1.37, 1.1.1.38
   H(+) + NADH(2-) + oxaloacetate <-> NAD(+) + (S)-malate  (intracellular)
   Genes: D11S_1114

11. (S)-malate:NAD+ oxidoreductase (decarboxylating) (MNXR3470_i), EC 1.1.1.38, 1.1.1.39, 1.1.1.40, 4.1.1.3
   NAD(+) + (S)-malate <-> NADH(2-) + CO(2) + pyruvate  (intracellular)
   Genes: D11S_1980 or D11S_2005 or MetaCyc_GJBF_1113_MONOMER or MetaCyc_GJBF_1977_MONOMER or MetaCyc_GJBF_2002_MONOMER

12. ATP:oxaloacetate carboxy-lyase (transphosphorylating;phosphoenolpyruvate-forming) (MNXR4383_i), EC 4.1.1.49
   CO(2) + ADP + phosphoenolpyruvate <-> ATP + oxaloacetate  (intracellular)
   Genes: D11S_0689 or MetaCyc_GJBF_689_MONOMER or MetaCyc_GJBF_1043_MONOMER

13. L-Aspartate:2-oxoglutarate aminotransferase (MNXR32641_i), EC 2.6.1.1
   oxaloacetate + L-glutamate <-> 2-oxoglutarate + L-aspartate(1-)  (intracellular)
   Genes: D11S_1340 or MetaCyc_GJBF_2014_MONOMER

14. L-Alanine:2-oxoglutarate aminotransferase (MNXR32635_i), EC 2.6.1.2
   pyruvate + L-glutamate <-> 2-oxoglutarate + L-alanine zwitterion  (intracellular)
   Genes: D11S_2017

15. phosphate:oxaloacetate carboxy-lyase (adding phosphate;phosphoenolpyruvate-forming) (MNXR4381_i), EC 4.1.1.31
   H(+) + oxaloacetate + phosphate <-> CO(2) + H2O + phosphoenolpyruvate  (intracellular)
   Genes: D11S_0689

16. (S)-malate:NADP+ oxidoreductase (MNXR3468_i), EC 1.1.1.299, 1.1.1.82
   H(+) + oxaloacetate + NADPH <-> NADP(+) + (S)-malate  (intracellular)
   Genes: D11S_1114 or MetaCyc_GJBF_1113_MONOMER or MetaCyc_GJBF_1977_MONOMER

17. D-Fructose-1,6-bisphosphate 1-phosphohydrolase (MNXR39683_i), EC 3.1.3.11
   H2O + D-fructofuranose 1,6-bisphosphate(4-) <-> beta-D-fructofuranose 6-phosphate(2-) + phosphate  (intracellular)
   Genes: D11S_0310 or D11S_1911 or D11S_1956 or MetaCyc_GJBF_309_MONOMER or MetaCyc_GJBF_1908_MONOMER

18. Sedoheptulose 1,7-bisphosphate D-glyceraldehyde-3-phosphate-lyase (MNXR2186_i), EC 4.1.2.-, 4.1.2.13
   D-erythrose 4-phosphate(2-) + glycerone phosphate <-> sedoheptulose 1,7-bisphosphate(4-)  (intracellular)
   Genes: D11S_0357

19. ATP:3-phospho-D-glycerate 1-phosphotransferase (MNXR4189_i), EC 2.7.2.3
   3-phosphonato-D-glyceroyl phosphate(4-) + ADP <-> 3-phospho-D-glycerate + ATP  (intracellular)
   Genes: D11S_0356 or MetaCyc_GJBF_355_MONOMER or MetaCyc_GJBF_575_MONOMER

Genes: D11S_0357, MetaCyc_GJBF_31_MONOMER, MetaCyc_GJBF_356_MONOMER, MetaCyc_GJBF_1391_MONOMER, D11S_1462, MetaCyc_GJBF_1460_MONOMER, D11S_2097, MetaCyc_GJBF_2094_MONOMER, D11S_0310, D11S_1911, D11S_1956, MetaCyc_GJBF_309_MONOMER, MetaCyc_GJBF_1908_MONOMER, D11S_0356, MetaCyc_GJBF_355_MONOMER, MetaCyc_GJBF_575_MONOMER, D11S_0689, MetaCyc_GJBF_689_MONOMER, MetaCyc_GJBF_1043_MONOMER, D11S_1114, D11S_0268, D11S_1653, D11S_1654, MetaCyc_GJBF_267_MONOMER, D11S_1509, MetaCyc_GJBF_1507_MONOMER, D11S_0368, MetaCyc_GJBF_367_MONOMER, D11S_1340, MetaCyc_GJBF_2014_MONOMER, D11S_2017, D11S_1980, D11S_2005, MetaCyc_GJBF_1113_MONOMER, MetaCyc_GJBF_1977_MONOMER, MetaCyc_GJBF_2002_MONOMER